A KEGG organism pathway
Organism: Brucella ceti TE10759-12 (Prokaryotes > Bacteria > Alphaproteobacteria > Brucella)
Derived from the reference map by orthology, which does not show that the pathway is active here.
Only part of this genome's gene assignments is listed here.

Reactions:
- trans-Cinnamate => cis-3-(3-Carboxyethenyl)-3,5-cyclohexadiene-1,2-diol. trans-Cinnamate + Oxygen + NADH + H+ <=> cis-3-(3-Carboxyethenyl)-3,5-cyclohexadiene-1,2-diol + NAD+ (R06783, EC 1.14.12.19). Catalysed by 3-phenylpropionate/trans-cinnamate dioxygenase ferredoxin reductase component: V910_200540.
- 5-Carboxy-2-pentenoyl-CoA => (3S)-3-Hydroxyadipyl-CoA. 5-Carboxy-2-pentenoyl-CoA + H2O <=> (3S)-3-Hydroxyadipyl-CoA (R06942, EC 4.2.1.17). Catalysed by enoyl-CoA hydratase: V910_101964, V910_200208, V910_200986.
- (3S)-3-Hydroxyadipyl-CoA => 3-Oxoadipyl-CoA. (3S)-3-Hydroxyadipyl-CoA + NAD+ <=> 3-Oxoadipyl-CoA + NADH + H+ (R06941, EC 1.1.1.157). Catalysed by 3-hydroxybutyryl-CoA dehydrogenase: V910_100094, V910_200209, V910_200985.
- Phenylpropanoate => cis-3-(Carboxy-ethyl)-3,5-cyclo-hexadiene-1,2-diol. Phenylpropanoate + Oxygen + NADH + H+ <=> cis-3-(Carboxy-ethyl)-3,5-cyclo-hexadiene-1,2-diol + NAD+ (R06782, EC 1.14.12.19). Catalysed by 3-phenylpropionate/trans-cinnamate dioxygenase ferredoxin reductase component: V910_200540.
- Phenylpyruvate <=> L-Phenylalanine. L-Phenylalanine + 2-Oxoglutarate <=> Phenylpyruvate + L-Glutamate (R00694, EC 2.6.1.1, 2.6.1.9). Catalysed by aspartate aminotransferase: V910_100509; histidinol-phosphate aminotransferase: V910_100076, V910_101336.
- D-Phenylalanine => Phenylpyruvate. D-Phenylalanine + H2O + Quinone <=> Phenylpyruvate + Ammonia + Hydroquinone (R01374, EC 1.4.5.1). Catalysed by D-amino-acid dehydrogenase: V910_200368.
- D-Phenylalanine <=> Phenylpyruvate. D-Phenylalanine + 2-Oxoglutarate <=> Phenylpyruvate + D-Glutamate (R01582, EC 2.6.1.21). Catalysed by D-alanine transaminase: V910_200358.
- 2-Phenylacetamide => Phenylacetic acid. 2-Phenylacetamide + H2O <=> Phenylacetic acid + Ammonia (R02540, EC 3.5.1.4). Catalysed by amidase: V910_200191, V910_201098.

The pathway described above: Phenylalanine metabolism - Brucella ceti TE10759-12
KEGG pathway bcet00360
Class: Metabolism > Amino acid metabolism
